GCA_001077535.2 (dienerlab/2026_strain_course): trehalose degradation IV
Organism: an organism or community that the file does not name
41 reactions and 4 genes.

- ATP + D-Fructose → H+ + ADP + D-fructose-6-phosphate in the cytosol. ATP:D-fructose 6-phosphotransferase (EC 2.7.1.1, 2.7.1.2), no gene assigned. KEGG R00760; MetaNetX MNXR106668.
- D-Fructose + ITP → H+ + IDP + D-fructose-6-phosphate in the cytosol. ITP:D-fructose 6-phosphotransferase (EC 2.7.1.1, 2.7.1.2), no gene assigned. KEGG R00876; MetaNetX MNXR106729.
- D-Fructose + dATP → H+ + D-fructose-6-phosphate + dADP in the cytosol. dATP:D-fructose 6-phosphotransferase (EC 2.7.1.1, 2.7.1.2), no gene assigned. KEGG R01140; MetaNetX MNXR106836.
- ATP + D-Mannose → H+ + ADP + D-mannose-6-phosphate in the cytosol. ATP:D-mannose 6-phosphotransferase (EC 2.7.1.1, 2.7.1.2), no gene assigned. KEGG R01326; MetaNetX MNXR95795.
- ITP + D-Mannose → H+ + IDP + D-mannose-6-phosphate in the cytosol. ITP:D-mannose 6-phosphotransferase (EC 2.7.1.1, 2.7.1.2), no gene assigned. KEGG R01327; MetaNetX MNXR105328.
- dATP + D-Mannose → H+ + D-mannose-6-phosphate + dADP in the cytosol. dATP:D-mannose 6-phosphotransferase (EC 2.7.1.1, 2.7.1.2), no gene assigned. KEGG R01330; MetaNetX MNXR105329.
- ATP + GLUM → H+ + ADP + D-Glucosamine phosphate in the cytosol. ATP:D-glucosamine 6-phosphotransferase (EC 2.7.1.1, 2.7.1.2), no gene assigned. KEGG R01961; MetaNetX MNXR100613.
- ITP + GLUM → H+ + IDP + D-Glucosamine phosphate in the cytosol. ITP:D-glucosamine 6-phosphotransferase (EC 2.7.1.1, 2.7.1.2), no gene assigned. KEGG R01964; MetaNetX MNXR105330.
- dATP + GLUM → H+ + D-Glucosamine phosphate + dADP in the cytosol. dATP:D-glucosamine 6-phosphotransferase (EC 2.7.1.1, 2.7.1.2), no gene assigned. KEGG R01965; MetaNetX MNXR105331.
- Phosphate + TRHL → D-Glucose + beta-D-Glucose 1-phosphate in the cytosol. alpha,alpha-Trehalose:orthophosphate beta-D-glucosyltransferase (EC 2.4.1.64), encoded by CP011968_1_2133 or CP011968_1_3046. KEGG R02727, R06053; MetaNetX MNXR107696.
- D-Glucose + ATP → H+ + ADP + D-glucose-6-phosphate in the cytosol. ATP:D-glucose 6-phosphotransferase (EC 2.7.1.1, 2.7.1.2), no gene assigned. KEGG R00299; MetaNetX MNXR100612.
- D-Glucose + ITP → H+ + D-glucose-6-phosphate + IDP in the cytosol. ITP:D-glucose 6-phosphotransferase (EC 2.7.1.1, 2.7.1.2), no gene assigned. KEGG R00725; MetaNetX MNXR105324.
- D-Glucose + dATP → H+ + D-glucose-6-phosphate + dADP in the cytosol. dATP:D-glucose 6-phosphotransferase (EC 2.7.1.1, 2.7.1.2), no gene assigned. KEGG R01139; MetaNetX MNXR105325.
- beta-D-Glucose 1-phosphate ⇌ beta-D-Glucose 6-phosphate in the cytosol. beta-D-Glucose 1-phosphate 1,6-phosphomutase (EC 5.4.2.6), encoded by CP011968_1_2134 or CP011968_1_3045. KEGG R02728; MetaNetX MNXR102549.
- ATP + D-Hexose → ADP + D-Hexose 6-phosphate in the cytosol. ATP:D-hexose 6-phosphotransferase (EC 2.7.1.1, 2.7.1.2), no gene assigned. KEGG R02848; MetaNetX MNXR107773.
- ITP + D-Hexose → IDP + D-Hexose 6-phosphate in the cytosol. ITP:D-hexose 6-phosphotransferase (EC 2.7.1.1, 2.7.1.2), no gene assigned. KEGG R02849; MetaNetX MNXR107774.
- dATP + D-Hexose → dADP + D-Hexose 6-phosphate in the cytosol. dATP:D-hexose 6-phosphotransferase (EC 2.7.1.1, 2.7.1.2), no gene assigned. KEGG R02850; MetaNetX MNXR107775.
- ATP + Sorbitol → H+ + ADP + Sorbitol 6-phosphate in the cytosol. ATP:D-hexose 6-phosphotransferase (EC 2.7.1.1, 2.7.1.2), no gene assigned. KEGG R02865; MetaNetX MNXR107786.
- ITP + Sorbitol → H+ + IDP + Sorbitol 6-phosphate in the cytosol. ITP:D-hexose 6-phosphotransferase (EC 2.7.1.1, 2.7.1.2), no gene assigned. KEGG R02867; MetaNetX MNXR107788.
- Sorbitol + dATP → H+ + dADP + Sorbitol 6-phosphate in the cytosol. dATP:D-hexose 6-phosphotransferase (EC 2.7.1.1, 2.7.1.2), no gene assigned. KEGG R02868; MetaNetX MNXR107789.
- ATP + D-Fructose → H+ + ADP + 6-O-phosphonato-beta-D-fructofuranose in the cytosol. ATP:D-fructose 6-phosphotransferase (EC 2.7.1.1, 2.7.1.2), no gene assigned.
- D-Fructose + ITP → H+ + IDP + 6-O-phosphonato-beta-D-fructofuranose in the cytosol. ITP:D-fructose 6-phosphotransferase (EC 2.7.1.1, 2.7.1.2), no gene assigned.
- D-Fructose + dATP → H+ + dADP + 6-O-phosphonato-beta-D-fructofuranose in the cytosol. dATP:D-fructose 6-phosphotransferase (EC 2.7.1.1, 2.7.1.2), no gene assigned.
- ATP + ALPHA-D-MANNOSE → H+ + ADP + D-mannose-6-phosphate in the cytosol. ATP:D-mannose 6-phosphotransferase (EC 2.7.1.1, 2.7.1.2), no gene assigned.
- ATP + beta-D-Mannose → H+ + ADP + D-mannose-6-phosphate in the cytosol. ATP:D-mannose 6-phosphotransferase (EC 2.7.1.1, 2.7.1.2), no gene assigned.
- ITP + ALPHA-D-MANNOSE → H+ + IDP + D-mannose-6-phosphate in the cytosol. ITP:D-mannose 6-phosphotransferase (EC 2.7.1.1, 2.7.1.2), no gene assigned.
- ITP + beta-D-Mannose → H+ + IDP + D-mannose-6-phosphate in the cytosol. ITP:D-mannose 6-phosphotransferase (EC 2.7.1.1, 2.7.1.2), no gene assigned.
- dATP + ALPHA-D-MANNOSE → H+ + D-mannose-6-phosphate + dADP in the cytosol. dATP:D-mannose 6-phosphotransferase (EC 2.7.1.1, 2.7.1.2), no gene assigned.
- dATP + beta-D-Mannose → H+ + D-mannose-6-phosphate + dADP in the cytosol. dATP:D-mannose 6-phosphotransferase (EC 2.7.1.1, 2.7.1.2), no gene assigned.
- ATP + beta-D-Glucosamine → H+ + ADP + D-Glucosamine phosphate in the cytosol. ATP:D-glucosamine 6-phosphotransferase (EC 2.7.1.1, 2.7.1.2), no gene assigned.
- ITP + beta-D-Glucosamine → H+ + IDP + D-Glucosamine phosphate in the cytosol. ITP:D-glucosamine 6-phosphotransferase (EC 2.7.1.1, 2.7.1.2), no gene assigned.
- dATP + beta-D-Glucosamine → H+ + D-Glucosamine phosphate + dADP in the cytosol. dATP:D-glucosamine 6-phosphotransferase (EC 2.7.1.1, 2.7.1.2), no gene assigned.
- Phosphate + TRHL → beta-D-Glucose + beta-D-Glucose 1-phosphate in the cytosol. alpha,alpha-Trehalose:orthophosphate beta-D-glucosyltransferase (EC 2.4.1.64), encoded by CP011968_1_2133 or CP011968_1_3046.
- beta-D-Glucose + ATP → H+ + ADP + beta-D-Glucose 6-phosphate in the cytosol. ATP:beta-D-glucose 6-phosphotransferase (EC 2.7.1.1, 2.7.1.2), no gene assigned. KEGG R01600; MetaNetX MNXR107081.
- beta-D-Glucose + ITP → H+ + IDP + beta-D-Glucose 6-phosphate in the cytosol. ITP:D-glucose 6-phosphotransferase (EC 2.7.1.1, 2.7.1.2), no gene assigned.
- beta-D-Glucose + dATP → H+ + dADP + beta-D-Glucose 6-phosphate in the cytosol. dATP:D-glucose 6-phosphotransferase (EC 2.7.1.1, 2.7.1.2), no gene assigned.
- Phosphate + TRHL → beta-D-Glucose 1-phosphate + ALPHA-D-GLUCOSE in the cytosol. alpha,alpha-Trehalose:orthophosphate beta-D-glucosyltransferase (EC 2.4.1.64), encoded by CP011968_1_2133 or CP011968_1_3046.
- ITP + ALPHA-D-GLUCOSE → H+ + IDP + 6-O-phosphonato-alpha-D-glucopyranose in the cytosol. ITP:D-glucose 6-phosphotransferase (EC 2.7.1.1, 2.7.1.2), no gene assigned.
- dATP + ALPHA-D-GLUCOSE → H+ + dADP + 6-O-phosphonato-alpha-D-glucopyranose in the cytosol. dATP:D-glucose 6-phosphotransferase (EC 2.7.1.1, 2.7.1.2), no gene assigned.
- ATP + ALPHA-D-GLUCOSE → H+ + ADP + 6-O-phosphonato-alpha-D-glucopyranose in the cytosol. ATP:alpha-D-glucose 6-phosphotransferase (EC 2.7.1.1, 2.7.1.2), no gene assigned.
- ATP + FRUCTOSE → H+ + ADP + 6-O-phosphonato-beta-D-fructofuranose in the cytosol. ATP:D-fructose 6-phosphotransferase (EC 2.7.1.1, 2.7.1.2), no gene assigned.